Mycoplasma genitalium G-37 SEED model (ModelSEED/ProjectNotebooks): genome-scale metabolic model of Mycoplasmoides genitalium
File Mycoplasma genitalium G-37_2.xml in the GitHub repository ModelSEED/ProjectNotebooks.

The model has 349 reactions, 445 metabolites and 189 genes. Metabolites by compartment: cytosol 274, extracellular 171.
The model file names no subsystems; reactions are grouped by the subsystem or pathway that their identifiers have in BiGG, VMH, KEGG or MetaCyc, so a group may be only a fragment of its pathway.

Subsystems (reactions, genes):
- Exchange and demand reactions: 86, 0
- Transport: 84, 25
- Reactions with no subsystem: 36, 80
- Pyrimidine metabolism: 29, 15
- Purine metabolism: 23, 8
- Aminoacyl-tRNA biosynthesis: 17, 18
- Glycolysis / Gluconeogenesis: 11, 8
- One carbon pool by folate: 6, 3
- Pentose phosphate pathway: 6, 5
- Nicotinate and nicotinamide metabolism: 5, 4
- Glycerolipid metabolism: 4, 2
- Amino sugar and nucleotide sugar metabolism: 4, 1
- Glycerophospholipid metabolism: 3, 2
- Fructose and mannose metabolism: 3, 3
- Taurine and hypotaurine metabolism: 2, 2
- Thiamine metabolism: 2, 1
- Methane metabolism: 2, 2
- Riboflavin metabolism: 2, 1
- Pentose and glucuronate interconversions: 2, 1
- Cysteine and methionine metabolism: 2, 2
- Propanoate metabolism: 2, 2
- Galactose metabolism: 2, 2
- superpathway of cytosolic glycolysis (plants), pyruvate dehydrogenase and TCA cycle: 1, 1
- ATP biosynthesis: 1, 7
- Glycine, serine and threonine metabolism: 1, 1
- Alanine, aspartate and glutamate metabolism: 1, 0
- Porphyrin and chlorophyll metabolism: 1, 1
- glycerol degradation I: 1, 1
- Streptomycin biosynthesis: 1, 0
- beta-Alanine metabolism: 1, 0
- molybdenum cofactor biosynthesis: 1, 0
- Ubiquinone and other terpenoid-quinone biosynthesis: 1, 1
- Butanoate metabolism: 1, 1
- pyruvate fermentation to acetate and lactate I: 1, 2
- (aminomethyl)phosphonate degradation: 1, 1
- Vitamin B6 metabolism: 1, 0
- Carbon fixation in photosynthetic organisms: 1, 1
- Glutathione metabolism: 1, 0

Biomass reaction Biomass: 5.714 H2O + 9.857 ATP + 0.0162 NAD + 0.0009 NADP + 0.000576 CoA + 0.011843 NH3 + 0.000223 FAD + 0.000223 Pyridoxal phosphate + 0.000223 S-Adenosyl-L-methionine + 0.003158 Mn2+ + 0.003158 Zn2+ + 0.0622 GTP + 0.003948 Sulfate + 0.0384 CTP + 0.000223 TPP + 0.003158 Cu2+ + 0.0415 UTP + 0.0032 Ca2+ + 0.000223 Tetrahydrofolate + 0.004737 Cl- + 0.023 dATP + 0.035 Putrescine + 0.000223 5-10-Methylenetetrahydrofolate + 0.003158 Co2+ + 0.0004 10-Formyltetrahydrofolate + 0.7063 K+ + 0.000223 Riboflavin + 0.0174 dGTP + 0.003158 Ni2+ + 0.1017 Mg + 0.007 Spermidine + 0.0174 dCTP + 0.0229 TTP + 0.007106 Fe2+ + 0.0034 fe3 + 0.0003 mql7 + 0.0002 t12dg_BS + 0.0005 tcam + 0.003158 Molybdate + 0.2669 L-Alanyl-tRNA + 0.3464 L-Leucyl-tRNA + 0.193 L-Arginyl-tRNA + 0.2603 Gln-tRNA(Gln) + 0.4083 Glycyl-tRNA(Gly) + 0.1133 L-Methionyl-tRNA + 0.2162 L-Seryl-tRNA(Ser) + 0.3067 L-Valyl-tRNA(Val) + 0.1606 L-Prolyl-tRNA(Pro) + 0.1108 L-Tyrosyl-tRNA(Tyr) + 0.148 L-Aspartyl-tRNA(Asp) + 0.2604 L-Glutamyl-tRNA-Glu + 0.0817 L-Histidyl-tRNA(His) + 0.1863 L-Threonyl-tRNA(Thr) + 0.0567 L-Cysteinyl-tRNA(Cys) + 0.2699 L-Isoleucyl-tRNA(Ile) + 0.0057 N-Formylmethionyl-tRNA + 0.148 Asn-tRNA(Asn) + 0.1759 L-Phenylalanyl-tRNA(Phe) + 0.0543 L-Tryptophanyl-tRNA(Trp) + 0.3231 L-Lysine-tRNA (Lys) + 0.0002 teichuronic acid (GlcA + GalNac, 45 repeating unit) => 9.8065 ADP + 9.7921 Phosphate + 0.2724 PPi + 9.8065 H+ + Biomass + 0.1108 tRNA(Tyr) + 0.2669 tRNA(Ala) + 0.193 tRNA(Arg) + 0.148 tRNA(Asn) + 0.148 tRNA(Asp) + 0.0567 tRNA(Cys) + 0.5207 tRNA-Glu + 0.4083 tRNA(Gly) + 0.0817 tRNA(His) + 0.2699 tRNA(Ile) + 0.3464 tRNA(Leu) + 0.3231 tRNA(Lys) + 0.119 tRNA(Met) + 0.1759 tRNA(Phe) + 0.1606 tRNA(Pro) + 0.2162 tRNA(Ser) + 0.1863 tRNA(Thr) + 0.0543 tRNA(Trp) + 0.3067 tRNA(Val)